KBase model GCF_000165465.1, a genome-scale metabolic model of Halanaerobium praevalens DSM 2228: subsystems with one or two reactions
The model file names no subsystems; reactions are grouped by the subsystem or pathway that their identifiers have in BiGG, VMH, KEGG or MetaCyc, so a group may be only a fragment of its pathway.

Cysteine Metabolism
1. Sulfate adenyltransferase
   H2O + ATP + GTP + Sulfate <=> Phosphate + PPi + GDP + H+ + APS  (cytosol)
   Genes: HPRAE_RS01975 and HPRAE_RS01970
2. O3-acetyl-L-serine:thiosulfate 2-amino-2-carboxyethyltransferase (reducing, L-cysteine-forming), EC 2.5.1.47, 2.5.1.49
   H2S2O3 + O-Acetyl-L-serine + trdrd => Acetate + H+ + Sulfite + L-Cysteine + trdox  (cytosol)
   Genes: HPRAE_RS10655

Alternate Carbon Metabolism
1. Lactose galactohydrolase, EC 3.2.1.108, 3.2.1.23
   H2O + LACT <=> D-Glucose + Galactose  (cytosol)
   Genes: HPRAE_RS01950

superpathway of (Kdo)2-lipid A biosynthesis
1. D-arabinose-5-phosphate aldose-ketose-isomerase, EC 5.3.1.13
   D-Arabinose5-phosphate <=> D-Ribulose5-phosphate  (cytosol)
   Genes: HPRAE_RS01310

Vitamin B6 metabolism
1. D-erythrose 4-phosphate:NAD+ oxidoreductase, EC 1.2.1.72
   H2O + NAD + D-Erythrose4-phosphate => NADH + 2 H+ + 4-Phosphoerythronate  (cytosol)
   Genes: HPRAE_RS03000
2. Pyridoxal 5-phosphate synthase
   L-Glutamine + Glyceraldehyde3-phosphate + D-Ribulose5-phosphate => 3 H2O + Phosphate + Pyridoxal phosphate + L-Glutamate + H+  (cytosol)
   Genes: HPRAE_RS00775 or HPRAE_RS00780

Lipid A-core biosynthesis (E. coli K-12)
1. heptosyltransferase I (LPS core synthesis), EC 2.4.-.-
   3 H+ + kdo2-lipid a + ADP-L-glycero-D-manno-heptose <=> ADP + heptosyl-kdo2-lipidA  (cytosol)
   Genes: HPRAE_RS01325
2. heptosyltransferase II (LPS core synthesis), EC 2.-.-.-
   ADP-L-glycero-D-manno-heptose + heptosyl-kdo2-lipidA <=> ADP + heptosyl-heptosyl-kdo2-lipidA  (cytosol)
   Genes: HPRAE_RS01330

Taurine and hypotaurine metabolism
1. ATP:acetate phosphotransferase, EC 2.7.2.1, 2.7.2.15
   ATP + Acetate <=> ADP + Acetylphosphate  (cytosol)
   Genes: HPRAE_RS00435 and HPRAE_RS03960
2. acetyl-CoA:phosphate acetyltransferase, EC 2.3.1.8
   Phosphate + Acetyl-CoA <=> CoA + Acetylphosphate  (cytosol)
   Genes: HPRAE_RS03955

Transport, Vacuolar
1. H2Ot5
   H2O [cytosol] => H2O [extracellular space]
2. GLUt2
   L-Glutamate [extracellular space] + H+ [extracellular space] <=> L-Glutamate [cytosol] + H+ [cytosol]
   Genes: HPRAE_RS00395 and HPRAE_RS09770

Inositol phosphate metabolism
1. 1D-myo-Inositol 1-phosphate phosphohydrolase, EC 3.1.3.25
   H2O + Inositol 1-phosphate => Phosphate + L-Inositol  (cytosol)
   Genes: HPRAE_RS06795
2. 1D-myo-Inositol 4-phosphate phosphohydrolase, EC 3.1.3.25
   H2O + Inositol 4-phosphate => Phosphate + L-Inositol  (cytosol)
   Genes: HPRAE_RS06795

Purine and Pyrimidine Biosynthesis
1. dihydroorotic acid (menaquinone-8), EC 1.3.3.1
   S-Dihydroorotate + Menaquinone 8 => Orotate + Menaquinol 8  (cytosol)
   Genes: HPRAE_RS07575 and HPRAE_RS07570

Streptomycin biosynthesis
1. dTDPglucose 4,6-hydro-lyase, EC 4.2.1.46
   dTDPglucose => H2O + dTDP-4-oxo-6-deoxy-D-glucose  (cytosol)
   Genes: HPRAE_RS07330
2. 1D-myo-Inositol 3-phosphate phosphohydrolase, EC 3.1.3.25
   H2O + Inositol 3-phosphate => Phosphate + L-Inositol  (cytosol)
   Genes: HPRAE_RS06795

Naphthalene degradation
1. rxn04713, EC 2.8.3.-
   Succinyl-CoA + Naphthyl-2-methyl-succinic acid <=> Succinate + Naphthyl-2-methyl-succinyl-CoA  (cytosol)
   Genes: HPRAE_RS00615

poly(ribitol phosphate) wall teichoic acid biosynthesis I (B. subtilis)
1. UDP-N-acetyl-D-mannosamine:N-acetyl-beta-D-glucosaminyldiphosphoundecaprenol beta-1,4-N-acetylmannosaminyltransferase, EC 2.4.1.187
   UDP-N-acetyl-D-mannosamine + Undecaprenyl diphospho N-acetyl-glucosamine <=> UDP + N-Acetyl-beta-D-mannosaminyl-1,4-N-acetyl-D- glucosaminyldiphosphoundecaprenol  (cytosol)
   Genes: HPRAE_RS09810

Teichoic acid biosynthesis
1. trans-hexaprenyltranstransferase, EC 2.5.1.-, 2.5.1.30
   Isopentenyldiphosphate + all-trans-Hexaprenyl diphosphate => PPi + H+ + all-trans-Heptaprenyl diphosphate  (cytosol)
   Genes: HPRAE_RS03190 or HPRAE_RS06360

superpathway of phospholipid biosynthesis I (bacteria)
1. acyl-CoA:sn-glycerol-3-phosphate 1-O-acyltransferase, EC 2.3.1.15
   Glycerol-3-phosphate + strcoa => CoA + 1-octadecanoyl-sn-glycerol 3-phosphate  (cytosol)
   Genes: HPRAE_RS04030 and HPRAE_RS03975

Carbon fixation in photosynthetic organisms
1. Sedoheptulose 1,7-bisphosphate D-glyceraldehyde-3-phosphate-lyase, EC 4.1.2.-, 4.1.2.13
   Sedoheptulose 1,7-bisphosphate <=> Glycerone-phosphate + D-Erythrose4-phosphate  (cytosol)
   Genes: HPRAE_RS10155 or HPRAE_RS05845
2. D-Fructose 6-phosphate:D-glyceraldehyde-3-phosphate glycolaldehyde transferase, EC 2.2.1.1
   D-fructose-6-phosphate + Glyceraldehyde3-phosphate <=> D-Xylulose5-phosphate + D-Erythrose4-phosphate  (cytosol)
   Genes: HPRAE_RS06415

Peptidoglycan Metabolism
1. Undecaprenyl-diphospho-N-acetylmuramoyl-(N-acetylglucosamine)-, EC 6.3.1.2
   ATP + NH3 + Undecaprenyl-diphospho-N-acetylmuramoyl-(N-acetylglucosamine)-L-alanyl-D-glutamyl-L-lysyl-D-alanyl-D-alanine => ADP + Phosphate + H+ + Undecaprenyl-diphospho-N-acetylmuramoyl-(N-acetylglucosamine)-L-alanyl-D-glutaminyl-L-lysyl-D-alanyl-D-alanine  (cytosol)
   Genes: HPRAE_RS09040

Pentose and glucuronate interconversions
1. UTP:alpha-D-glucose-1-phosphate uridylyltransferase, EC 2.7.7.9
   UTP + Glucose-1-phosphate <=> PPi + UDP-glucose  (cytosol)
   Genes: HPRAE_RS09875
2. L-Arabitol:NADP+ 1-oxidoreductase, EC 1.1.1.21
   NADP + L-Lyxitol <=> NADPH + H+ + L-Arabinose  (cytosol)
   Genes: HPRAE_RS07705

Lipoic acid metabolism
1. ATP:lipoate adenylyltransferase, EC 2.7.7.63
   ATP + Lipoate <=> PPi + Lipoyl-AMP  (cytosol)
   Genes: HPRAE_RS05840

Citric Acid Cycle
1. fumarate reductase, EC 1.3.99.1
   Fumarate + Menaquinol 8 <=> Succinate + Menaquinone 8  (cytosol)
   Genes: HPRAE_RS04480 or HPRAE_RS04480
2. fumarate reductase, EC 1.3.99.1
   Fumarate + 2-Demethylmenaquinol 8 <=> Succinate + 2-Demethylmenaquinone 8  (cytosol)
   Genes: HPRAE_RS04480 or HPRAE_RS04480

Oxidoreduction of electron transfer metabolites
1. NADH dehydrogenase (ubiquinone-8 & 3.5 protons), EC 1.6.5.3
   NADH [cytosol] + 4.5 H+ [cytosol] + Ubiquinone-8 [cytosol] <=> NAD [cytosol] + 3.5 H+ [extracellular space] + Ubiquinol-8 [cytosol]
   Genes: HPRAE_RS02095

rubber biosynthesis
1. Farnesyl diphosphate:Isopentenyl diphosphate farnesyl cistransferase, EC 2.5.1.-
   Isopentenyldiphosphate + Farnesyldiphosphate => PPi + H+ + trans,trans,cis-Geranylgeranyl diphosphate  (cytosol)
   Genes: HPRAE_RS04890

glycerol degradation V
1. Phosphoenolpyruvate:glycerone phosphotransferase, EC 2.7.1.121
   Phosphoenolpyruvate + Glycerone <=> Pyruvate + Glycerone-phosphate  (cytosol)
   Genes: HPRAE_RS00115 or HPRAE_RS00115 or HPRAE_RS00110 or HPRAE_RS00115 or HPRAE_RS00105

Valine, leucine and isoleucine biosynthesis
1. L-Isoleucine:NAD+ oxidoreductase(deaminating), EC 1.4.1.9
   H2O + NAD + L-Isoleucine <=> NADH + NH3 + H+ + 3MOP  (cytosol)
   Genes: HPRAE_RS06920

heterolactic fermentation
1. rxn11040, EC 1.1.1.343, 1.1.1.44
   NAD + 6-Phospho-D-gluconate <=> NADH + CO2 + D-Ribulose5-phosphate  (cytosol)
   Genes: HPRAE_RS02645

ATP biosynthesis
1. F(1)-ATPase, EC 3.6.3.14, 7.1.2.2
   ADP [cytosol] + Phosphate [cytosol] + 4 H+ [extracellular space] <=> H2O [cytosol] + ATP [cytosol] + 3 H+ [cytosol]
   Genes: HPRAE_RS10065 and HPRAE_RS10060 and HPRAE_RS10050 and HPRAE_RS10055 and HPRAE_RS10085 and HPRAE_RS10070

adenosylcobalamin biosynthesis II (aerobic)
1. S-adenosyl-L-methionine:uroporphyrinogen-III C-methyltransferase, EC 2.1.1.107
   S-Adenosyl-L-methionine + UroporphyrinogenIII <=> S-Adenosyl-homocysteine + H+ + Precorrin 1  (cytosol)
   Genes: HPRAE_RS07730
2. S-adenosyl-L-methionine:precorrin-1 C-methyltransferase, EC 2.1.1.107
   S-Adenosyl-L-methionine + Precorrin 1 <=> S-Adenosyl-homocysteine + Precorrin 2  (cytosol)
   Genes: HPRAE_RS07730

D-Alanine metabolism
1. alanine racemase, EC 5.1.1.1
   L-Alanine <=> D-Alanine  (cytosol)
   Genes: HPRAE_RS00125
2. D-AlanineD-Alanine ligase (ADP-forming), EC 6.3.2.4
   ATP + 2 D-Alanine => ADP + Phosphate + H+ + Ala-Ala  (cytosol)

Citrate cycle (TCA cycle)
1. (S)-malate hydro-lyase (fumarate-forming), EC 4.2.1.2
   L-Malate <=> H2O + Fumarate  (cytosol)
   Genes: (HPRAE_RS09485 and HPRAE_RS09490) or HPRAE_RS02430

aerobic respiration I (cytochrome c)
1. dihydronicotinamide adenine dinucleotide-coenzyme Q reductase, EC 1.6.5.2, 1.6.5.3, 1.6.5.9
   NADH + H+ + Ubiquinone-8 => NAD + Ubiquinol-8  (cytosol)
   Genes: HPRAE_RS01385 and HPRAE_RS03180
2. fumarate reductase complex (i.e. FRD, involved in anaerobic respiration, repressed in aerobic respiration), EC 1.3.5.1, 1.3.99.1
   Succinate + Ubiquinone-8 <=> Fumarate + Ubiquinol-8  (cytosol)
   Genes: HPRAE_RS04480 or HPRAE_RS04480

Synthesis and degradation of ketone bodies
1. succinyl-CoA:acetoacetate CoA-transferase, EC 2.8.3.5
   Succinyl-CoA + Acetoacetate <=> Succinate + Acetoacetyl-CoA  (cytosol)
   Genes: HPRAE_RS07950 and HPRAE_RS07955
2. (S)-3-hydroxy-3-methylglutaryl-CoA acetoacetate-lyase (acetyl-CoA-forming), EC 4.1.3.4
   Acetyl-CoA + Acetoacetate => HMG-CoA  (cytosol)

ophiobolin F biosynthesis
1. geranylgeranyl-diphosphate:isopentenyl-diphosphate transtransferase, EC 2.5.1.81
   Isopentenyldiphosphate + Geranylgeranyl diphosphate => PPi + H+ + pendp  (cytosol)
   Genes: HPRAE_RS03190 or HPRAE_RS06360

enterobacterial common antigen biosynthesis
1. UDP-N-acetyl-D-glucosamine:undecaprenyl-phosphate N-acetyl-D-glucosamine phosphotransferase, EC 2.7.8.33
   UDP-N-acetylglucosamine + Undecaprenylphosphate <=> UMP + Undecaprenyl diphospho N-acetyl-glucosamine  (cytosol)
   Genes: HPRAE_RS10105

Quinone Biosynthesis
1. PPTT, EC 2.5.1.-, 2.5.1.33
   Isopentenyldiphosphate + pendp => PPi + H+ + all-trans-Hexaprenyl diphosphate  (cytosol)
   Genes: HPRAE_RS03190 or HPRAE_RS06360

Selenocompound metabolism
1. ATP:selenide, water phosphotransferase, EC 2.7.9.3
   H2O + ATP + Selenide <=> Phosphate + AMP + 2 H+ + Selenophosphate  (cytosol)
   Genes: HPRAE_RS00695

Glycerolipid metabolism
1. ATP:glycerol 3-phosphotransferase, EC 2.7.1.30
   ATP + Glycerol <=> ADP + H+ + Glycerol-3-phosphate  (cytosol)
   Genes: HPRAE_RS00080
2. Glycerol:NAD+ oxidoreductase, EC 1.1.1.-, 1.1.1.1, 1.1.1.21
   NAD + Glycerol <=> NADH + H+ + D-Glyceraldehyde  (cytosol)
   Genes: HPRAE_RS07140 and HPRAE_RS06115 and HPRAE_RS01500

Transport, extracellular
1. phosphate transport in/out via three Na+ symporter, EC 2.A.58.-.-
   Phosphate [extracellular space] + 3 Na+ [extracellular space] <=> Phosphate [cytosol] + 3 Na+ [cytosol]
   Genes: HPRAE_RS09155
2. calcium transport in/out via proton antiporter, EC 2.A.19.-.-
   Ca2+ [extracellular space] + H+ [cytosol] => Ca2+ [cytosol] + H+ [extracellular space]

long-chain fatty acid activation
1. acyl-coenzyme A ligase, EC 6.2.1.3
   ATP + CoA + ocdca => PPi + AMP + H+ + strcoa  (cytosol)
   Genes: HPRAE_RS07365
2. acyl-coenzyme A ligase, EC 6.2.1.3
   ATP + CoA + Myristic acid => PPi + AMP + H+ + Myristoyl-CoA  (cytosol)
   Genes: HPRAE_RS07365

Valine, leucine, and isoleucine metabolism
1. 3-Hydroxy-2-methylpropanoate:NAD+ oxidoreductase, EC 1.1.1.31
   NAD + 3-Hydroxyisobutyrate <=> NADH + H+ + 3-Oxo-2-methylpropanoate  (cytosol)
   Genes: HPRAE_RS00585 and HPRAE_RS07925
2. acyl-CoA dehydrogenase (isovaleryl-CoA), EC 1.3.99.10
   NADH + H+ + Dimethylacryloyl-CoA => NAD + Isovaleryl-CoA  (cytosol)

Central Metabolism
1. 2-oxoglutarate synthase (rev), EC 1.2.7.3
   CO2 + H+ + Succinyl-CoA + Reducedferredoxin <=> CoA + 2-Oxoglutarate + Oxidizedferredoxin  (cytosol)
   Genes: (HPRAE_RS06905 and HPRAE_RS02585) or HPRAE_RS06895 or (HPRAE_RS06900 and HPRAE_RS02590) or HPRAE_RS06910

Carbon fixation pathways in prokaryotes
1. Succinate:(acceptor) oxidoreductase, EC 1.3.99.1
   Fumarate + FADH2 => FAD + Succinate + H+  (cytosol)
   Genes: HPRAE_RS04480

Channel-type facilitator
1. potassium transport out via proton antiport, EC 2.A.37.-.-
   H+ [extracellular space] + K+ [cytosol] <=> H+ [cytosol] + K+ [extracellular space]
   Genes: HPRAE_RS07195 or (HPRAE_RS07160 and HPRAE_RS04830) or (HPRAE_RS07170 and HPRAE_RS04825 and HPRAE_RS07165 and HPRAE_RS07190)

trehalose biosynthesis I
1. UDPglucose:D-glucose-6-phosphate 1-alpha-D-glucosyltransferase, EC 2.4.1.15
   UDP-glucose + D-glucose-6-phosphate <=> UDP + Trehalose 6-phosphate  (cytosol)
   Genes: HPRAE_RS00515

Nucleotide Metabolism
1. adenylate kinase (Inorganic triphosphate)
   AMP + Triphosphate <=> ADP + PPi  (cytosol)
   Genes: HPRAE_RS08500

Aminobenzoate degradation
1. 4-Nitrophenyl phosphate phosphohydrolase, EC 3.1.3.1, 3.1.3.2, 3.1.3.41
   H2O + 4-Nitrophenyl phosphate => Phosphate + PNP  (cytosol)
   Genes: HPRAE_RS02035 and HPRAE_RS02020

superpathway of histidine, purine, and pyrimidine biosynthesis
1. (S)-dihydroorotate:quinone oxidoreductase, EC 1.3.3.1, 1.3.5.2
   S-Dihydroorotate + Ubiquinone-8 => Orotate + Ubiquinol-8  (cytosol)
   Genes: HPRAE_RS07575 and HPRAE_RS07570

Transport, Outer Membrane Porin
1. Potassium uptake, EC 1.A.1.-.-
   K+ [extracellular space] <=> K+ [cytosol]
   Genes: HPRAE_RS03050 and HPRAE_RS02475 and HPRAE_RS06120

sedoheptulose bisphosphate bypass
1. ATP:Sedoheptulose 7-phosphate 1-phosphotransferase, EC 2.7.1.11
   ATP + Sedoheptulose7-phosphate <=> ADP + H+ + Sedoheptulose 1,7-bisphosphate  (cytosol)
   Genes: HPRAE_RS08055

pentose phosphate pathway (oxidative branch) I
1. D-glucose-6-phosphate:NADP+ 1-oxidoreductase, EC 1.1.1.363, 1.1.1.49
   NADP + D-glucose-6-phosphate <=> NADPH + H+ + 6-phospho-D-glucono-1-5-lactone  (cytosol)
   Genes: HPRAE_RS02655

Transport, periplasmatic
1. cellobiose transport via PEP:Pyr PTS
   Phosphoenolpyruvate [cytosol] + CELB [extracellular space] <=> Pyruvate [cytosol] + cellobiose 6-phoshate [cytosol]
   Genes: (HPRAE_RS06670 and HPRAE_RS06710) or HPRAE_RS06715

Fatty acid activation
1. fatty-acid--CoA ligase (octadecenoate)
   ATP + CoA + octadecenoate <=> PPi + AMP + Octadecenoyl-CoA  (cytosol)
   Genes: HPRAE_RS07365

L-valine degradation I
1. 3-methyl-2-oxobutanoate:NAD+ oxidoreductase (CoA-mehtylpropanoylating), EC 1.2.1.25
   NADH + CO2 + Isobutyryl-CoA => NAD + CoA + 3-Methyl-2-oxobutanoate  (cytosol)

L-proline biosynthesis II (from arginine)
1. L-Citrulline N5-carbamoyldihydrolase, EC 3.5.1.20
   CO2 + NH3 + Ornithine => H2O + 2 H+ + Citrulline  (cytosol)

Threonine and Lysine Metabolism
1. diaminopimelate dehydrogenase
   NADPH + NH3 + 2 H+ + tetrahydrodipicolinate => NADP + meso-2,6-Diaminopimelate  (cytosol)

L-isoleucine degradation I
1. (S)-3-methyl-2-oxopentanoate:NAD+ 2-oxidoreductase (CoA-methylbutanoylating), EC 1.2.1.-, 1.2.1.25
   NADH + CO2 + 2-Methylbutyryl-CoA => NAD + CoA + 3MOP  (cytosol)

L-lysine biosynthesis I
1. L-Aspartate-4-semialdehyde hydro-lyase (adding pyruvate and cyclizing), EC 4.2.1.52
   Pyruvate + L-Aspartate4-semialdehyde => 2 H2O + H+ + Dihydrodipicolinate  (cytosol)

superpathway of chorismate metabolism
1. 1,4-dihydroxy-2-naphthoate octaprenyltransferase, EC 2.5.1.74
   1-4-Dihydroxy-2-naphthoate + Farnesylfarnesylgeraniol => CO2 + PPi + 2-Demethylmenaquinol 8  (cytosol)
2. GTP 7,8-8,9-dihydrolase, EC 3.5.4.16
   H2O + GTP => Formate + H+ + 7,8-Dihydroneopterin 3'-triphosphate  (cytosol)

Sulfur metabolism
1. L-homocysteine hydrogen-sulfide-lyase (deaminating; 2-oxobutanoate-forming), EC 4.4.1.2
   NH3 + H+ + 2-Oxobutyrate + H2S => H2O + Homocysteine  (cytosol)

Toluene degradation
1. 4-Hydroxybenzaldehyde:NADP+ oxidoreductase, EC 1.2.1.7
   H2O + NADP + p-Hydroxybenzaldehyde => NADPH + 2 H+ + 4-Hydroxybenzoate  (cytosol)

L-leucine degradation I
1. 4-methyl-2-oxopentanoate:NAD+ oxidoreductase (CoA-mehtylpropanoylating), EC 1.2.1.25
   NADH + CO2 + Isovaleryl-CoA => NAD + CoA + 4MOP  (cytosol)